Pathway: Carbapenem biosynthesis - Acinetobacter sp. NyZ410
KEGG pathway acny00332
Organism: Acinetobacter sp. NyZ410 (Prokaryotes > Bacteria > other Gammaproteobacteria > Acinetobacter)
Derived from the reference map by orthology, which does not show that the pathway is active here.
Only part of this genome's gene assignments is listed here.
Class: Metabolism > Biosynthesis of other secondary metabolites

Reactions
L-Glutamate => L-Glutamyl 5-phosphate. ATP + L-Glutamate <=> ADP + L-Glutamyl 5-phosphate (R00239, EC 2.7.2.11). Catalysed by glutamate 5-kinase: proB (MTO68_07640).
